SRR9220337.asm1 (Gibbons-Lab/2021_microbiome_course_data): Transport, ABC system
Organism: an organism or community that the file does not name
23 reactions and 27 genes.
The model file names no subsystems; reactions are grouped by the subsystem or pathway that their identifiers have in BiGG, VMH, KEGG or MetaCyc, so a group may be only a fragment of its pathway.

1. GABA transport via ABC system  periplasm (4ABUTabcpp)
   4-Aminobutanoate [periplasm] + ATP [cytosol] + H2O [cytosol] => 4-Aminobutanoate [cytosol] + ADP [cytosol] + H+ [cytosol] + Phosphate [cytosol]
   Genes: k141_631_12 and k141_655_56 and k141_722_13

2. L Alaninylglutamate  LalaLglu  transport via ABC system  periplasm (ALAGLUabcpp)
   L-alanine-L-glutamate [periplasm] + ATP [cytosol] + H2O [cytosol] => L-alanine-L-glutamate [cytosol] + ADP [cytosol] + H+ [cytosol] + Phosphate [cytosol]
   Genes: k141_73_52 and k141_73_53 and k141_73_54 and k141_73_55 and k141_73_56

3. L Alaninylhistidine  Ala His  transport via ABC system  periplasm (ALAHISabcpp)
   L alaninylhistidine [periplasm] + ATP [cytosol] + H2O [cytosol] => ADP [cytosol] + L alaninylhistidine [cytosol] + H+ [cytosol] + Phosphate [cytosol]
   Genes: k141_73_52 and k141_73_53 and k141_73_54 and k141_73_55 and k141_73_56

4. L Alaninylleucine  Ala Leu  transport via ABC system  periplasm (ALALEUabcpp)
   L alaninylleucine [periplasm] + ATP [cytosol] + H2O [cytosol] => ADP [cytosol] + L alaninylleucine [cytosol] + H+ [cytosol] + Phosphate [cytosol]
   Genes: k141_73_52 and k141_73_53 and k141_73_54 and k141_73_55 and k141_73_56

5. L Alaninylthreonine  Ala thr  transport via ABC system  periplasm (ALATHRabcpp)
   L alaninylthreonine [periplasm] + ATP [cytosol] + H2O [cytosol] => ADP [cytosol] + L alaninylthreonine [cytosol] + H+ [cytosol] + Phosphate [cytosol]
   Genes: k141_73_52 and k141_73_53 and k141_73_54 and k141_73_55 and k141_73_56

6. L Alaninyltryptophan  Ala Trp  transport via ABC system  periplasm (ALATRPabcpp)
   L alaninyltryptophan [periplasm] + ATP [cytosol] + H2O [cytosol] => ADP [cytosol] + L alaninyltryptophan [cytosol] + H+ [cytosol] + Phosphate [cytosol]
   Genes: k141_73_52 and k141_73_53 and k141_73_54 and k141_73_55 and k141_73_56

7. Carnosine transport via ABC system  periplasm (CARNabcpp)
   ATP [cytosol] + L-Carnosine [periplasm] + H2O [cytosol] => ADP [cytosol] + L-Carnosine [cytosol] + H+ [cytosol] + Phosphate [cytosol]
   Genes: k141_73_52 and k141_73_53 and k141_73_54 and k141_73_55 and k141_73_56

8. D Ornithine transport via ABC system  periplasm (DORNabcpp)
   ATP [cytosol] + H2O [cytosol] + D-Ornithine [periplasm] => ADP [cytosol] + H+ [cytosol] + D-Ornithine [cytosol] + Phosphate [cytosol]
   Genes: k141_466_126 and k141_466_127 and k141_466_128 and k141_655_61

9. D valine transport via ABC system  periplasm (DVALabcpp)
   ATP [cytosol] + H2O [cytosol] + D Valine [periplasm] => ADP [cytosol] + H+ [cytosol] + Phosphate [cytosol] + D Valine [cytosol]
   Genes: k141_744_23 and k141_744_26 and k141_744_27 and k141_744_28 and k141_744_29

10. L Glycinylglutamine  Gly Gln  transport via ABC system  periplasm (GLYGLNabcpp)
   ATP [cytosol] + L glycinylglutamine [periplasm] + H2O [cytosol] => ADP [cytosol] + L glycinylglutamine [cytosol] + H+ [cytosol] + Phosphate [cytosol]
   Genes: k141_73_52 and k141_73_53 and k141_73_54 and k141_73_55 and k141_73_56

11. L Glycinylglutamate  Gly Glu  transport via ABC system  periplasm (GLYGLUabcpp)
   ATP [cytosol] + L glycinylglutamate [periplasm] + H2O [cytosol] => ADP [cytosol] + L glycinylglutamate [cytosol] + H+ [cytosol] + Phosphate [cytosol]
   Genes: k141_73_52 and k141_73_53 and k141_73_54 and k141_73_55 and k141_73_56

12. L Glycinilglycine  Gly Gly  transport via ABC system  periplasm (GLYGLYabcpp)
   ATP [cytosol] + Glycylglycine [periplasm] + H2O [cytosol] => ADP [cytosol] + Glycylglycine [cytosol] + H+ [cytosol] + Phosphate [cytosol]
   Genes: k141_73_52 and k141_73_53 and k141_73_54 and k141_73_55 and k141_73_56

13. L Glycinylmethionine  Gly Met  transport via ABC system  periplasm (GLYMETabcpp)
   ATP [cytosol] + L Glycinylmethionine [periplasm] + H2O [cytosol] => ADP [cytosol] + L Glycinylmethionine [cytosol] + H+ [cytosol] + Phosphate [cytosol]
   Genes: k141_73_52 and k141_73_53 and k141_73_54 and k141_73_55 and k141_73_56

14. L Glycinilphenylalanin  Gly Phe  transport via ABC system  periplasm (GLYPHEabcpp)
   ATP [cytosol] + Glycylphenylalanine [periplasm] + H2O [cytosol] => ADP [cytosol] + Glycylphenylalanine [cytosol] + H+ [cytosol] + Phosphate [cytosol]
   Genes: k141_73_52 and k141_73_53 and k141_73_54 and k141_73_55 and k141_73_56

15. L Glycinylserine  Gly Ser  transport via ABC system  periplasm (GLYSERabcpp)
   ATP [cytosol] + L glycinylserine [periplasm] + H2O [cytosol] => ADP [cytosol] + L glycinylserine [cytosol] + H+ [cytosol] + Phosphate [cytosol]
   Genes: k141_73_52 and k141_73_53 and k141_73_54 and k141_73_55 and k141_73_56

16. L Histidinylglycine  His Gly  transport via ABC system  periplasm (HISGLYabcpp)
   ATP [cytosol] + H2O [cytosol] + L histidinylglycine [periplasm] => ADP [cytosol] + H+ [cytosol] + L histidinylglycine [cytosol] + Phosphate [cytosol]
   Genes: k141_73_52 and k141_73_53 and k141_73_54 and k141_73_55 and k141_73_56

17. L Histidinylhistidine  His His  transport via ABC system  periplasm (HISHISabcpp)
   ATP [cytosol] + H2O [cytosol] + L histidinylhistidine [periplasm] => ADP [cytosol] + H+ [cytosol] + L histidinylhistidine [cytosol] + Phosphate [cytosol]
   Genes: k141_73_52 and k141_73_53 and k141_73_54 and k141_73_55 and k141_73_56

18. L leucylleucine  leuleu  transport via ABC system  periplasm (LEULEUabcpp)
   ATP [cytosol] + H2O [cytosol] + Leucylleucine [periplasm] => ADP [cytosol] + H+ [cytosol] + Leucylleucine [cytosol] + Phosphate [cytosol]
   Genes: k141_73_52 and k141_73_53 and k141_73_54 and k141_73_55 and k141_73_56

19. Phenylacetaldehyde transport via ABC system  periplasm (PACALtabcpp)
   ATP [cytosol] + H2O [cytosol] + Phenylacetaldehyde [periplasm] => ADP [cytosol] + H+ [cytosol] + Phenylacetaldehyde [cytosol] + Phosphate [cytosol]
   Genes: k141_655_114

20. Phenyl ethylamine transport via ABC system  periplasm (PEAtabcpp)
   ATP [cytosol] + H2O [cytosol] + Phenethylamine [periplasm] => ADP [cytosol] + H+ [cytosol] + Phenethylamine [cytosol] + Phosphate [cytosol]
   Genes: k141_655_114

21. Siroheme transport via ABC system  periplasm to cytosol (SHEME2abcpp)
   ATP [cytosol] + H2O [cytosol] + Siroheme [periplasm] => ADP [cytosol] + H+ [cytosol] + Phosphate [cytosol] + Siroheme [cytosol]
   Genes: k141_253_1 and k141_253_2 and k141_490_2

22. Urea transport via ABC system (periplasm) (UREAabcpp)
   ATP [cytosol] + H2O [cytosol] + Urea [periplasm] => ADP [cytosol] + H+ [cytosol] + Phosphate [cytosol] + Urea [cytosol]
   Genes: k141_744_26 and k141_744_28 and k141_744_29

23. Pentanesulfonate transport via ABC system  periplasm (pentso3abcpp)
   ATP [cytosol] + H2O [cytosol] + Pentanesulfonate [periplasm] => ADP [cytosol] + H+ [cytosol] + Pentanesulfonate [cytosol] + Phosphate [cytosol]
   Genes: (k141_655_133 and k141_655_134 and k141_655_136) or (k141_678_42 and k141_678_43 and k141_678_44)